Glycerolipid metabolism in Rhizobium sp. (strain NGR234)
Subsystem of Path2Models BMID000000141777, a genome-scale metabolic model of Rhizobium sp. (strain NGR234). It holds 13 reactions and 41 genes.
The model assigns no subsystems; reactions are grouped by the KEGG pathway of their KEGG reaction, so a group may be only a fragment of its pathway. Arrows are two-way because the pipeline did not curate directions.

1. UDP-6-sulfo-6-deoxyglucose sulfohydrolase, EC 3.13.1.1
   H2O + UDP-alpha-D-6-sulfoquinovose ⇌ UDP-D-glucose(2-) + HSO(3)(-)  (intracellular)
   Genes: NGR_c27870 or MetaCyc_GBYN_2778_MONOMER
   KEGG R05775

2. acyl-CoA:1-acyl-sn-glycerol-3-phosphate 2-O-acyltransferase, EC 2.3.1.51
   a 1,2-diacylglycerol-3-phosphate + CoA ⇌ 1-acyl-sn-glycerol 3-phosphate + acyl-CoA  (intracellular)
   Genes: NGR_c00400 or NGR_c27040 or MetaCyc_GBYN_40_MONOMER or MetaCyc_GBYN_122_MONOMER or MetaCyc_GBYN_2696_MONOMER
   KEGG R02241

3. acyl-CoA:sn-glycerol-3-phosphate 1-O-acyltransferase, EC 2.3.1.15
   CoA + 1-acyl-sn-glycerol 3-phosphate ⇌ acyl-CoA + sn-glycerol 3-phosphate(2-)  (intracellular)
   Genes: NGR_c09710 or NGR_c10880 or MetaCyc_GBYN_969_MONOMER or MetaCyc_GBYN_1086_MONOMER
   KEGG R00851

4. ATP:glycerol 3-phosphotransferase, EC 2.7.1.30
   H(+) + sn-glycerol 3-phosphate(2-) + ADP ⇌ ATP + alditol  (intracellular)
   Genes: NGR_c23840 or MetaCyc_GBYN_2377_MONOMER
   KEGG R00847

5. sn-glycerol-3-phosphate phosphohydrolase, EC 3.1.3.21
   H2O + sn-glycerol 3-phosphate(2-) ⇌ alditol + phosphate  (intracellular)
   Genes: NGR_c23840
   KEGG R00841

6. 1-acylglycerol acylhydrolase, EC 3.1.1.23, 3.1.1.79
   H2O + a monoacylglycerol ⇌ H(+) + fatty acid anion + alditol  (intracellular)
   KEGG R01351, R07293

7. triacylglycerol acylhydrolase, EC 3.1.1.3, 3.1.1.34, 3.1.1.79
   H2O + a triacylglycerol ⇌ H(+) + 1,2-diacyl-sn-glycerol + fatty acid anion  (intracellular)
   Genes: MetaCyc_GBYN_2161_MONOMER
   KEGG R01369, R02250

8. ATP:1,2-diacylglycerol 3-phosphotransferase, EC 2.7.1.107
   H(+) + a 1,2-diacylglycerol-3-phosphate + ADP ⇌ ATP + 1,2-diacyl-sn-glycerol  (intracellular)
   Genes: MetaCyc_GBYN_798_MONOMER or MetaCyc_GBYN_1728_MONOMER
   KEGG R02240

9. glycerol:NAD+ 2-oxidoreductase, EC 1.1.1.1, 1.1.1.14, 1.1.1.287, 1.1.1.6, 1.1.99.22
   H(+) + NADH(2-) + glycerone ⇌ NAD(+) + alditol  (intracellular)
   KEGG R01034

10. D-Glyceraldehyde:NAD+ oxidoreductase, EC 1.2.1.3
   H2O + D-glyceraldehyde + NAD(+) ⇌ 2 H(+) + NADH(2-) + D-glycerate  (intracellular)
   Genes: NGR_b06360 or NGR_b06430 or NGR_b06980 or NGR_b12880 or NGR_b17020 or NGR_c23150 or NGR_c24110 or NGR_c25410 or NGR_c32950 or MetaCyc_GBYN_4330_MONOMER or MetaCyc_GBYN_6027_MONOMER or MetaCyc_GBYN_2308_MONOMER or MetaCyc_GBYN_2404_MONOMER or MetaCyc_GBYN_5395_MONOMER or MetaCyc_GBYN_5692_MONOMER
   KEGG R01752

11. ATP:(R)-glycerate 3-phosphotransferase, EC 2.7.1.31
   H(+) + 3-phospho-D-glycerate + ADP ⇌ D-glycerate + ATP  (intracellular)
   Genes: MetaCyc_GBYN_5731_MONOMER
   KEGG R01514

12. ATP:glycerone phosphotransferase, EC 2.7.1.29
   H(+) + ADP + glycerone phosphate ⇌ ATP + glycerone  (intracellular)
   Genes: NGR_b04070 or NGR_b04080 or NGR_b04130 or NGR_b21080 or MetaCyc_GBYN_4102_MONOMER or MetaCyc_GBYN_4108_MONOMER or MetaCyc_GBYN_5799_MONOMER
   KEGG R01011

13. Digalactosyl-diacylglycerol galactohydrolase, EC 3.2.1.22
   3-[alpha-D-galactosyl-(1->6)-beta-D-galactosyl]-1,2-diacyl-sn-glycerol + H2O ⇌ D-galactopyranose + 1,2-diacyl-3-beta-D-galactosyl-sn-glycerol  (intracellular)
   Genes: NGR_b02750 or NGR_b02800
   KEGG R04470

Genes: NGR_c27870, MetaCyc_GBYN_2778_MONOMER, NGR_c00400, NGR_c27040, MetaCyc_GBYN_40_MONOMER, MetaCyc_GBYN_122_MONOMER, MetaCyc_GBYN_2696_MONOMER, NGR_c09710, NGR_c10880, MetaCyc_GBYN_969_MONOMER, MetaCyc_GBYN_1086_MONOMER, NGR_b04070, NGR_b04080, NGR_b04130, NGR_b21080, MetaCyc_GBYN_4102_MONOMER, MetaCyc_GBYN_4108_MONOMER, MetaCyc_GBYN_5799_MONOMER, NGR_c23840, MetaCyc_GBYN_2377_MONOMER, NGR_b06360, NGR_b06430, NGR_b06980, NGR_b12880, NGR_b17020, NGR_c23150, NGR_c24110, NGR_c25410, NGR_c32950, MetaCyc_GBYN_4330_MONOMER, MetaCyc_GBYN_6027_MONOMER, MetaCyc_GBYN_2308_MONOMER, MetaCyc_GBYN_2404_MONOMER, MetaCyc_GBYN_5395_MONOMER, MetaCyc_GBYN_5692_MONOMER, NGR_b02750, NGR_b02800, MetaCyc_GBYN_2161_MONOMER, MetaCyc_GBYN_798_MONOMER, MetaCyc_GBYN_1728_MONOMER, MetaCyc_GBYN_5731_MONOMER